Fatty acid degradation in Bifidobacterium dentium (strain ATCC 27534 / DSM 20436 / JCM 1195 / Bd1)
Subsystem of Path2Models BMID000000141231, a genome-scale metabolic model of Bifidobacterium dentium (strain ATCC 27534 / DSM 20436 / JCM 1195 / Bd1). It holds 3 reactions and 9 genes.
The model assigns no subsystems; reactions are grouped by the KEGG pathway of their KEGG reaction, so a group may be only a fragment of its pathway. Arrows are two-way because the pipeline did not curate directions.

reaction | equation | compartment | EC | gene rule | PMID
primary_alcohol:NAD+ oxidoreductase | H(+) + NADH(2-) + aldehyde <=> NAD(+) + a primary alcohol | intracellular | 1.1.1.1, 1.1.1.71 | BDP_0426 or BDP_1109 or BDP_1355 | -
(S)-3-Hydroxybutanoyl-CoA:NAD+ oxidoreductase | H(+) + NADH(2-) + acetoacetyl-CoA(4-) <=> (S)-3-hydroxybutanoyl-CoA(4-) + NAD(+) | intracellular | 1.1.1.157, 1.1.1.211, 1.1.1.35 | BDP_1368 | -
Palmitate:CoA ligase (AMP-forming) | diphosphate(3-) + AMP + palmitoyl-CoA <=> palmitate + CoA + ATP | intracellular | 6.2.1.12, 6.2.1.3 | BDP_1047 or BDP_1204 or BDP_1209 or BDP_1917 or MetaCyc_GH09_1851_MONOMER | -

Genes: BDP_0426, BDP_1109, BDP_1355, BDP_1047, BDP_1204, BDP_1209, BDP_1917, MetaCyc_GH09_1851_MONOMER, BDP_1368